837.83 (emmamglass/PATHGENN): Methane metabolism
Organism: Porphyromonas gingivalis
6 reactions and 6 genes.
The model file names no subsystems; reactions are grouped by the subsystem or pathway that their identifiers have in BiGG, VMH, KEGG or MetaCyc, so a group may be only a fragment of its pathway.
The model names genes by KEGG entries, such as pgi:PG_0042. These are probably homologs, not this organism's own genes.

reaction | equation | compartment | EC | gene rule | PMID
rxn15964_c: 5,10-methylenetetrahydromethanopterin:glycine hydroxymethyltransferase | H4MPT + L-Serine <=> 5,10-Methylenetetrahydromethanopterin + H2O + Glycine | cytosol | 2.1.2.-, 2.1.2.1 | pgi:PG_0042 | -
rxn04036_c: (R)-2-phospho-3-sulfolactate phosphohydrolase | (2R)-Phosphosulfolactate + H2O => (2R)-3-Sulfolactate + Phosphate | cytosol | 3.1.3.71 | pgi:PG_0013 | -
rxn31335_c: Fructose-Bisphosphate Aldolase, Putative | Glycerone-phosphate + Glyceraldehyde3-phosphate <=> D-fructose-1,6-bisphosphate | cytosol | 4.1.2.13 | pgi:PG_1755 | -
rxn31218_c: Fructose-1,6-Bisphosphatase, Putative / D-Fructose-1,6-Bisphosphate 1-Phosphohydrolase, Putative / Fbpase, Putative | D-fructose-1,6-bisphosphate + H2O <=> Phosphate + D-fructose-6-phosphate | cytosol | 3.1.3.11 | pgn:PGN_0816 | -
rxn38706_c: S-FORMYLGLUTATHIONE-HYDROLASE-RXN | S-Formylglutathione + H2O <=> GSH + Formate + H+ | cytosol | 3.1.2.12 | pgi:PG_0425 | -
rxn33750_c: Formate dehydrogenase (NADP+) | NADP + Formate => NADPH + CO2 | cytosol | 1.17.1.10, 1.2.1.43 | psel:GM415_12865 | -

Genes: psel:GM415_12865, pgi:PG_0042, pgi:PG_0013, pgn:PGN_0816, pgi:PG_1755, pgi:PG_0425